# Vitamin B6 metabolism - Hydrogenophaga sp. ANAO-22
KEGG pathway hyda00750
Organism: Hydrogenophaga sp. ANAO-22 (Prokaryotes > Bacteria > Betaproteobacteria > Hydrogenophaga)
Projected from a reference pathway through KEGG orthologs, so not all of it need apply to this organism.
Class: Metabolism > Metabolism of cofactors and vitamins

Pyridoxal phosphate biosynthesis, erythrose-4P => pyridoxal-P (module M00124, partly present)
1) D-Erythrose 4-phosphate <=> 4-Phospho-D-erythronate. Reaction R01825. No gene is listed for this step.
2) 4-Phospho-D-erythronate <=> 2-Oxo-3-hydroxy-4-phosphobutanoate. Reaction R04210. No gene is listed for this step.
3) 2-Oxo-3-hydroxy-4-phosphobutanoate <=> O-Phospho-4-hydroxy-L-threonine. O-Phospho-4-hydroxy-L-threonine + 2-Oxoglutarate <=> 2-Oxo-3-hydroxy-4-phosphobutanoate + L-Glutamate (R05085, EC 2.6.1.52). Catalysed by phosphoserine aminotransferase: serC (ABSY19_03505).
4) O-Phospho-4-hydroxy-L-threonine => 2-Amino-3-oxo-4-phosphonooxybutyrate. O-Phospho-4-hydroxy-L-threonine + NAD+ <=> 2-Amino-3-oxo-4-phosphonooxybutyrate + NADH + H+ (R05681, EC 1.1.1.262). Catalysed by 4-hydroxythreonine-4-phosphate dehydrogenase: pdxA (ABSY19_08625).
5) 2-Amino-3-oxo-4-phosphonooxybutyrate => 3-Amino-2-oxopropyl phosphate. 2-Amino-3-oxo-4-phosphonooxybutyrate <=> 3-Amino-2-oxopropyl phosphate + CO2 (R07406, EC 1.1.1.262). Catalysed by 4-hydroxythreonine-4-phosphate dehydrogenase: pdxA.
6) 3-Amino-2-oxopropyl phosphate => Pyridoxine phosphate. 3-Amino-2-oxopropyl phosphate + 1-Deoxy-D-xylulose 5-phosphate <=> Pyridoxine phosphate + Orthophosphate + 2 H2O (R05838, EC 2.6.99.2). Catalysed by pyridoxine 5-phosphate synthase: ABSY19_22125.
7) Pyridoxine phosphate => Pyridoxal phosphate. Pyridoxine phosphate + Oxygen <=> Hydrogen peroxide + Pyridoxal phosphate (R00278, EC 1.4.3.5). Catalysed by pyridoxamine 5'-phosphate oxidase: pdxH (ABSY19_22655).

Further reactions
O-Phospho-4-hydroxy-L-threonine => 4-Hydroxy-L-threonine. O-Phospho-4-hydroxy-L-threonine + H2O <=> 4-Hydroxy-L-threonine + Orthophosphate (R05086, EC 4.2.3.1). Catalysed by threonine synthase: thrC (ABSY19_25310).
Pyridoxine <=> Pyridoxal. Pyridoxine + Oxygen <=> Pyridoxal + Hydrogen peroxide (R01711, EC 1.4.3.5). Catalysed by pyridoxamine 5'-phosphate oxidase: pdxH.
Pyridoxamine phosphate => Pyridoxal phosphate. Pyridoxamine phosphate + H2O + Oxygen <=> Pyridoxal phosphate + Ammonia + Hydrogen peroxide (R00277, EC 1.4.3.5). Catalysed by pyridoxamine 5'-phosphate oxidase: pdxH.
Pyridoxamine <=> Pyridoxal. Pyridoxamine + H2O + Oxygen <=> Pyridoxal + Ammonia + Hydrogen peroxide (R01710, EC 1.4.3.5). Catalysed by pyridoxamine 5'-phosphate oxidase: pdxH.

Other genes on the map
ABSY19_14655
